Phosphonate and phosphinate metabolism - Acidithiobacillus sp. M4-SHS-6
KEGG pathway acms00440
Organism: Acidithiobacillus sp. M4-SHS-6 (Prokaryotes > Bacteria > other Pseudomonadota > Acidithiobacillus)
The steps and any description are KEGG's general ones. This genome's genes are matched to them by orthology.
Only part of this genome's gene assignments is listed here.
Class: Metabolism > Metabolism of other amino acids

[Reactions]
alpha-D-Ribose 1,2-cyclic phosphate 5-phosphate => D-Ribose 1,5-bisphosphate. alpha-D-Ribose 1,2-cyclic phosphate 5-phosphate + H2O <=> D-Ribose 1,5-bisphosphate (R10205, EC 3.1.4.55). Catalysed by phosphoribosyl 1,2-cyclic phosphate phosphodiesterase: ACJU26_07790.
